Cardiolipin Biosynthesis CL(a-13:0/i-21:0/i-15:0/a-17:0)[rac] (SMP0482337)

Organism: Homo sapiens
Category: Metabolite Pathway / Metabolic

Reactions among these elements
1. Dihydroxyacetone phosphate + NADH => Glycerol 3-phosphate + NAD; catalysed by Glycerol-3-phosphate dehydrogenase [NAD(+)], cytoplasmic (GPD1)
2. Anteisotridecanoyl-CoA + Glycerol 3-phosphate => Coenzyme A + LysoPA(a-13:0/0:0); catalysed by Glycerol-3-phosphate acyltransferase (GPAM)
3. LysoPA(a-13:0/0:0) + Isoheneicosanoyl-CoA => PA(a-13:0/i-21:0) + Coenzyme A; catalysed by 1-Acyl-sn-glycerol-3-phosphate acyltransferase epsilon (AGPAT5)
4. Cytidine triphosphate + PA(a-13:0/i-21:0) => Pyrophosphate + CDP-DG(a-13:0/i-21:0); catalysed by Phosphatidate cytidylyltransferase 2 (CDS2)
5. CDP-DG(a-13:0/i-21:0) + Glycerol 3-phosphate => PGP(a-13:0/i-21:0) + Cytidine monophosphate; catalysed by CDP-diacylglycerol--glycerol-3-phosphate 3-phosphatidyltransferase, mitochondrial (PGS1)

Proteins
Glycerol-3-phosphate dehydrogenase [NAD(+)], cytoplasmic (GPD1, P21695); 1-Acyl-sn-glycerol-3-phosphate acyltransferase epsilon (AGPAT5, Q9NUQ2); Phosphatidate cytidylyltransferase 2 (CDS2, O95674); CDP-diacylglycerol--glycerol-3-phosphate 3-phosphatidyltransferase, mitochondrial (PGS1, Q32NB8); Phosphatidylglycerophosphatase and protein-tyrosine phosphatase 1 (PTPMT1, Q8WUK0); Cardiolipin synthase (CRLS1, Q9UJA2); Glycerol-3-phosphate acyltransferase

Genes in the diagram
GPAM

Metabolites
Anteisotridecanoyl-CoA; CDP-DG(a-13:0/i-21:0); CDP-DG(i-15:0/a-17:0); Coenzyme A; Cytidine monophosphate; Cytidine triphosphate; Dihydroxyacetone phosphate; Glycerol 3-phosphate; Hydrogen Ion; Isoheneicosanoyl-CoA; LysoPA(a-13:0/0:0); NAD; NADH; PA(a-13:0/i-21:0); PG(16:0/16:0); PGP(a-13:0/i-21:0); Phosphate; Pyrophosphate; Water

Summary
Cardiolipin (CL) is an important component of the inner mitochondrial membrane where it constitutes about 20% of the total lipid composition. It is essential for the optimal function of numerous enzymes that are involved in mitochondrial energy metabolism (Wikipedia). Cardiolipin biosynthesis occurs mainly in the mitochondria, but there also exists an alternative synthesis route for CDP-diacylglycerol that takes place in the endoplasmic reticulum. This second route may supplement this pathway. All membrane-localized enzymes are coloured dark green in the image. First, dihydroxyacetone phosphate (or glycerone phosphate) from glycolysis is used by the cytosolic enzyme glycerol-3-phosphate dehydrogenase [NAD(+)] to synthesize sn-glycerol 3-phosphate. Second, the mitochondrial outer membrane enzyme glycerol-3-phosphate acyltransferase esterifies an acyl-group to the sn-1 position of sn-glycerol 3-phosphate to form 1-acyl-sn-glycerol 3-phosphate (lysophosphatidic acid or LPA). Third, the enzyme 1-acyl-sn-glycerol-3-phosphate acyltransferase converts LPA into phosphatidic acid (PA or 1,2-diacyl-sn-glycerol 3-phosphate) by esterifying an acyl-group to the sn-2 position of the glycerol backbone. PA is then transferred to the inner mitochondrial membrane to continue cardiolipin synthesis. Fourth, magnesium-dependent phosphatidate cytidylyltransferase catalyzes the conversion of PA into CDP-diacylglycerol. Fifth, CDP-diacylglycerol--glycerol-3-phosphate 3-phosphatidyltransferase synthesizes phosphatidylglycerophosphate (PGP). Sixth, phosphatidylglycerophosphatase and protein-tyrosine phosphatase dephosphorylates PGP to form phosphatidylglycerol (PG). Last, cardiolipin synthase catalyzes the synthesis of cardiolipin by transferring a phosphatidyl group from a second CDP-diacylglycerol to PG. It requires a divalent metal cation cofactor.

References
PMID 16678169, PMID 21173190, PMID 22409430, PMID 18238778, PMID 24549054, PMID 7772607, PMID 14702039, PMID 17974005